petroselinate biosynthesis in an organism or community that the file does not name
Subsystem of filtered-Reactions.tbl (DriesClose/Validation-PaRMMoSaHN), a genome-scale metabolic model of an organism or community that the file does not name. It holds 7 reactions and 2 genes.

reaction | equation | compartment | EC | gene rule | PMID
rxn05343_c0: Octanoyl-[acyl-carrier protein]:malonyl-[acyl-carrier-protein] C-acyltransferase (decarboxylating) | H+ + Octanoyl-ACP + Malonyl-acyl-carrierprotein- => CO2 + 3-oxodecanoyl-acp + ACP | cytosol | 2.3.1.179, 2.3.1.41 | BPNJPA_01105 or BPNJPA_01130 | -
rxn05344_c0: Tetradecanoyl-[acyl-carrier protein]:malonyl-[acyl-carrier-protein] C-acyltransferase (decarboxylating) | H+ + Malonyl-acyl-carrierprotein- + Myristoyl-ACP => CO2 + ACP + 3-oxohexadecanoyl-acp | cytosol | 2.3.1.179, 2.3.1.41 | BPNJPA_01105 or BPNJPA_01130 | -
rxn05345_c0: dodecanoyl-[acyl-carrier-protein]:malonyl-[acyl-carrier-protein] C-acyltransferase (decarboxylating) | H+ + Malonyl-acyl-carrierprotein- + Dodecanoyl-ACP => CO2 + ACP + 3-oxotetradecanoyl-acp | cytosol | 2.3.1.179, 2.3.1.41 | BPNJPA_01105 or BPNJPA_01130 | -
rxn05346_c0: butyryl-[acyl-carrier protein]:malonyl-[acyl-carrier-protein] C-acyltransferase (decarboxylating) | H+ + Malonyl-acyl-carrierprotein- + Butyryl-ACP => CO2 + ACP + 3-Oxohexanoyl-[acp] | cytosol | 2.3.1.179, 2.3.1.41 | BPNJPA_01105 or BPNJPA_01130 | -
rxn05347_c0: Acyl-[acyl-carrier-protein]:malonyl-[acyl-carrier-protein] C-acyltransferase (decarboxylating) | H+ + Malonyl-acyl-carrierprotein- + Acetyl-ACP => CO2 + ACP + Acetoacetyl-ACP | cytosol | 2.3.1.179, 2.3.1.41 | BPNJPA_01105 or BPNJPA_01130 | -
rxn05348_c0: Decanoyl-[acyl-carrier protein]:malonyl-[acyl-carrier-protein] C-acyltransferase (decarboxylating) | H+ + Malonyl-acyl-carrierprotein- + Decanoyl-ACP => CO2 + ACP + 3-oxododecanoyl-acp | cytosol | 2.3.1.179, 2.3.1.41 | BPNJPA_01105 or BPNJPA_01130 | -
rxn05350_c0: hexanoyl-[acyl-carrier protein]:malonyl-[acyl-carrier-protein] C-acyltransferase (decarboxylating) | H+ + Malonyl-acyl-carrierprotein- + Hexanoyl-ACP => CO2 + ACP + 3-oxooctanoyl-acp | cytosol | 2.3.1.179, 2.3.1.41 | BPNJPA_01105 or BPNJPA_01130 | -